NP_bin_56_pep (JianfengLiu1/Biohydrogen_GEMs_iMeta): Pyruvate metabolism
Organism: an organism or community that the file does not name
3 reactions and 3 genes.
The model file names no subsystems; reactions are grouped by the subsystem or pathway that their identifiers have in BiGG, VMH, KEGG or MetaCyc, so a group may be only a fragment of its pathway.

1. Acetate kinase, EC 2.7.2.1, 2.7.2.15
   Acetate + ATP <=> Acetyl phosphate + ADP  (cytosol)
   Genes: NP_bin_56_GM000146

2. Alcohol dehydrogenase  reverse rxn  acetaldehyde   ethanol, EC 1.1.1.1, 1.1.1.71
   Acetaldehyde + H+ + Nicotinamide adenine dinucleotide - reduced <=> Ethanol + Nicotinamide adenine dinucleotide  (cytosol)
   Genes: NP_bin_56_GM001019

3. Sodium transport out via ABC system, EC 3.6.3.15, 3.6.3.7
   ATP [cytosol] + H2O [cytosol] + Sodium [cytosol] => ADP [cytosol] + H+ [cytosol] + Sodium [extracellular space] + Phosphate [cytosol]
   Genes: NP_bin_56_GM001814